Lactobacillus parabuchneri strain IPLA 11122 (Tjmoutinho/Lactobacillus): Primary bile acid biosynthesis
Organism: Lentilactobacillus parabuchneri
8 reactions and 7 genes.
The model file names no subsystems; reactions are grouped by the subsystem or pathway that their identifiers have in BiGG, VMH, KEGG or MetaCyc, so a group may be only a fragment of its pathway.

1. chenodeoxycholoyltaurine amidohydrolase, EC 3.5.1.24, 3.5.1.74
   H2O + Taurochenodeoxycholate ⇌ Taurine + Chenodiol  (cytosol)
   Genes: 152331_._14_._peg_._1005 or 152331_._14_._peg_._1208

2. Taurocholate amidohydrolase, EC 3.5.1.24
   H2O + Taurocholate ⇌ Taurine + Cholate  (cytosol)
   Genes: 152331_._14_._peg_._1005 or 152331_._14_._peg_._1208

3. Glycocholate amidohydrolase, EC 3.5.1.24
   H2O + Glycocholate ⇌ Glycine + Cholate  (cytosol)
   Genes: 152331_._14_._peg_._1005 or 152331_._14_._peg_._1208

4. Glycochenodeoxycholate amidohydrolase, EC 3.5.1.24
   H2O + Glycochenodeoxycholate ⇌ Glycine + Chenodiol  (cytosol)
   Genes: 152331_._14_._peg_._1005 or 152331_._14_._peg_._1208

5. 3alpha,7alpha,12alpha-trihydroxy-5beta-cholanoyl-CoA:propanoyl-CoA C-acyltransferase, EC 2.3.1.176
   Propionyl-CoA + Choloyl-CoA ⇌ CoA + 3alpha,7alpha,12alpha-Trihydroxy-5beta-24-oxocholestanoyl-CoA  (cytosol)
   Genes: 152331_._14_._peg_._2288 or 152331_._14_._peg_._747

6. 3alpha,7alpha,12alpha,24-tetrahydroxy-5beta-cholestanoyl-CoA:NAD+ oxidoreductase, EC 1.1.1.35
   NAD + 3alpha,7alpha,12alpha,24-Tetrahydroxy-5beta-cholestanoyl-CoA ⇌ NADH + H+ + 3alpha,7alpha,12alpha-Trihydroxy-5beta-24-oxocholestanoyl-CoA  (cytosol)
   Genes: 152331_._14_._peg_._1629 or 152331_._14_._peg_._266 or 152331_._14_._peg_._574

7. 3alpha,7alpha,24-trihydroxy-5beta-cholestanoyl-CoA:NAD+ oxidoreductase, EC 1.1.1.35
   NAD + 3alpha,7alpha,24-Trihydroxy-5beta-cholestanoyl-CoA ⇌ NADH + H+ + 3alpha,7alpha-Dihydroxy-5beta-24-oxocholestanoyl-CoA  (cytosol)
   Genes: 152331_._14_._peg_._1629 or 152331_._14_._peg_._266 or 152331_._14_._peg_._574

8. Propanoyl-CoA:acetyl-CoA C-acyltransferase, EC 2.3.1.176
   Propionyl-CoA + Chenodeoxycholoyl-CoA ⇌ CoA + 3alpha,7alpha-Dihydroxy-5beta-24-oxocholestanoyl-CoA  (cytosol)
   Genes: 152331_._14_._peg_._2288 or 152331_._14_._peg_._747